Cardiolipin Biosynthesis CL(a-13:0/i-15:0/i-14:0/i-22:0)[rac] (SMP0396299)

Organism: Homo sapiens
Category: Metabolite Pathway / Metabolic

Summary:
Cardiolipin (CL) is an important component of the inner mitochondrial membrane where it constitutes about 20% of the total lipid composition. It is essential for the optimal function of numerous enzymes that are involved in mitochondrial energy metabolism (Wikipedia). Cardiolipin biosynthesis occurs mainly in the mitochondria, but there also exists an alternative synthesis route for CDP-diacylglycerol that takes place in the endoplasmic reticulum. This second route may supplement this pathway. All membrane-localized enzymes are coloured dark green in the image. First, dihydroxyacetone phosphate (or glycerone phosphate) from glycolysis is used by the cytosolic enzyme glycerol-3-phosphate dehydrogenase [NAD(+)] to synthesize sn-glycerol 3-phosphate. Second, the mitochondrial outer membrane enzyme glycerol-3-phosphate acyltransferase esterifies an acyl-group to the sn-1 position of sn-glycerol 3-phosphate to form 1-acyl-sn-glycerol 3-phosphate (lysophosphatidic acid or LPA). Third, the enzyme 1-acyl-sn-glycerol-3-phosphate acyltransferase converts LPA into phosphatidic acid (PA or 1,2-diacyl-sn-glycerol 3-phosphate) by esterifying an acyl-group to the sn-2 position of the glycerol backbone. PA is then transferred to the inner mitochondrial membrane to continue cardiolipin synthesis. Fourth, magnesium-dependent phosphatidate cytidylyltransferase catalyzes the conversion of PA into CDP-diacylglycerol. Fifth, CDP-diacylglycerol--glycerol-3-phosphate 3-phosphatidyltransferase synthesizes phosphatidylglycerophosphate (PGP). Sixth, phosphatidylglycerophosphatase and protein-tyrosine phosphatase dephosphorylates PGP to form phosphatidylglycerol (PG). Last, cardiolipin synthase catalyzes the synthesis of cardiolipin by transferring a phosphatidyl group from a second CDP-diacylglycerol to PG. It requires a divalent metal cation cofactor.

Reactions among these elements:
1. Dihydroxyacetone phosphate + NADH => Glycerol 3-phosphate + NAD; catalysed by Glycerol-3-phosphate dehydrogenase [NAD(+)], cytoplasmic (GPD1)
2. Anteisotridecanoyl-CoA + Glycerol 3-phosphate => Coenzyme A + LysoPA(a-13:0/0:0); catalysed by Glycerol-3-phosphate acyltransferase (GPAM)
3. LysoPA(a-13:0/0:0) + Isopentadecanoyl-CoA => PA(a-13:0/i-15:0) + Coenzyme A; catalysed by 1-Acyl-sn-glycerol-3-phosphate acyltransferase epsilon (AGPAT5)
4. Cytidine triphosphate + PA(a-13:0/i-15:0) => Pyrophosphate + CDP-DG(a-13:0/i-15:0); catalysed by Phosphatidate cytidylyltransferase 2 (CDS2)
5. CDP-DG(a-13:0/i-15:0) + Glycerol 3-phosphate => PGP(a-13:0/i-15:0) + Cytidine monophosphate; catalysed by CDP-diacylglycerol--glycerol-3-phosphate 3-phosphatidyltransferase, mitochondrial (PGS1)

Proteins:
Glycerol-3-phosphate dehydrogenase [NAD(+)], cytoplasmic (GPD1, P21695); 1-Acyl-sn-glycerol-3-phosphate acyltransferase epsilon (AGPAT5, Q9NUQ2); Phosphatidate cytidylyltransferase 2 (CDS2, O95674); CDP-diacylglycerol--glycerol-3-phosphate 3-phosphatidyltransferase, mitochondrial (PGS1, Q32NB8); Phosphatidylglycerophosphatase and protein-tyrosine phosphatase 1 (PTPMT1, Q8WUK0); Cardiolipin synthase (CRLS1, Q9UJA2); Glycerol-3-phosphate acyltransferase

Genes in the diagram:
GPAM

Metabolites:
Anteisotridecanoyl-CoA; CDP-DG(a-13:0/i-15:0); CDP-DG(i-14:0/i-22:0); Coenzyme A; Cytidine monophosphate; Cytidine triphosphate; Dihydroxyacetone phosphate; Glycerol 3-phosphate; Hydrogen Ion; Isopentadecanoyl-CoA; LysoPA(a-13:0/0:0); NAD; NADH; PA(a-13:0/i-15:0); PG(16:0/16:0); PGP(a-13:0/i-15:0); Phosphate; Pyrophosphate; Water

References:
PMID 16678169, PMID 21173190, PMID 22409430, PMID 16460752, PMID 24549054, PMID 7772607, PMID 14702039, PMID 17974005